AGORA2 Escherichia coli P0298942 4: Pentose and glucuronate interconversions
Organism: Escherichia coli P0298942 4
16 reactions and 16 genes.

1. arabinose-5-phosphate isomerase (A5PISO), EC 5.3.1.13
   D-ribulose 5-phosphate(2-) <=> D-Arabinose 5-phosphate  (cytosol)
   Genes: ECP02989424_RS18575 or ECP02989424_RS19910

2. altronate hydrolase (ALTRH), EC 4.2.1.7
   D-Altronate => 2-Dehydro-3-deoxy-D-gluconate + H2O  (cytosol)
   Genes: ECP02989424_RS19345

3. 2-dehydro-3-deoxygluconokinase (DDGLK), EC 2.7.1.178, 2.7.1.45
   2-Dehydro-3-deoxy-D-gluconate + ATP => 2-Dehydro-3-deoxy-D-gluconate 6-phosphate + ADP + H+  (cytosol)
   Genes: ECP02989424_RS21165

4. L-arabinose isomerase (ARAI), EC 5.3.1.4
   L-arabinose <=> L-Ribulose  (cytosol)
   Genes: ECP02989424_RS02120

5. glucuronate isomerase (D-glucuronate) (GUI1), EC 5.3.1.12
   D-glucuronate <=> D-Fructuronate  (cytosol)
   Genes: ECP02989424_RS19350

6. Mannonate oxidoreductase (MANAO), EC 1.1.1.57
   D-Mannonate + NAD+ <=> D-Fructuronate + H+ + NADH  (cytosol)
   Genes: ECP02989424_RS25960 or ECP02989424_RS10555

7. glucuronate isomerase (D-galacturonate) (GUI2), EC 5.3.1.12
   D-Galacturonate <=> D-Tagaturonate  (cytosol)
   Genes: ECP02989424_RS19350

8. tagaturonate reductase (TAGURr), EC 1.1.1.58
   D-Altronate + NAD+ <=> H+ + NADH + D-Tagaturonate  (cytosol)
   Genes: ECP02989424_RS10435

9. 3-keto-L-gulonate 6-phosphate decarboxylase (KG6PDC), EC 4.1.1.85
   3-keto-L-gulonate-6-phosphate + H+ => CO2 + L-Xylulose 5-phosphate  (cytosol)
   Genes: ECP02989424_RS25165

10. L-ribulose-5-phosphate 3-epimerase (RB5PE), EC 5.1.3.22, 5.-.-.-
   L-Ribulose 5-phosphate <=> L-Xylulose 5-phosphate  (cytosol)
   Genes: 1125640.3.4029_38.peg

11. D-mannonate hydrolyase (MNNH), EC 4.2.1.8
   D-Mannonate => 2-Dehydro-3-deoxy-D-gluconate + H2O  (cytosol)
   Genes: ECP02989424_RS25955

12. L-ribulose-phosphate 4-epimerase (RBP4E), EC 5.1.3.4
   L-Ribulose 5-phosphate <=> D-xylulose 5-phosphate(2-)  (cytosol)
   Genes: ECP02989424_RS02115

13. Rhamnulokinase (RMK2), EC 2.7.1.5
   ATP + L-xylulose <=> ADP + H+ + L-Xylulose 1-phosphate  (cytosol)
   Genes: ECP02989424_RS23270

14. xylose isomerase (XYLI1), EC 5.3.1.5
   aldehydo-D-xylose <=> D-xylulose  (cytosol)
   Genes: ECP02989424_RS21395

15. 3-Dehydro-L-gulonate:NAD+ 2-oxidoreductase (3DGUR), EC 1.1.1.130
   3-dehydro-L-gulonate + NADP+ <=> (4R,5S)-4,5,6-trihydroxy-2,3-dioxohexanoate + H+ + NADPH  (cytosol)
   Genes: ECP02989424_RS21455

16. 2,3 dioxo-L-gulonate reductase (DOGULNR), EC 1.1.1.-
   (4R,5S)-4,5,6-trihydroxy-2,3-dioxohexanoate + H+ + NADH => 3-dehydro-L-gulonate + NAD+  (cytosol)
   Genes: ECP02989424_RS21455